Planktothrix_agardhii_NIVA-CYA_34_net_KBase_model (jackmeersman/ComputationalBiologyResearch): Fructose and mannose metabolism
Organism: Planktothrix agardhii
5 reactions and 5 genes.
The model file names no subsystems; reactions are grouped by the subsystem or pathway that their identifiers have in BiGG, VMH, KEGG or MetaCyc, so a group may be only a fragment of its pathway.

1. D-Fructose 1-phosphate D-glyceraldehyde-3-phosphate-lyase, EC 4.1.2.13
   D-fructose-1-phosphate <=> Glycerone-phosphate + D-Glyceraldehyde  (cytosol_0)
   Genes: kb|g.215695.CDS.4311

2. L-Rhamnulose-1-phosphate lactaldehyde-lyase, EC 4.1.2.19
   L-Rhamnulose 1-phosphate <=> Glycerone-phosphate + L-Lactaldehyde  (cytosol_0)
   Genes: kb|g.215695.CDS.2412

3. D-Mannose 6-phosphate 1,6-phosphomutase, EC 5.4.2.8
   D-mannose-6-phosphate <=> D-Mannose1-phosphate  (cytosol_0)
   Genes: kb|g.215695.CDS.3233

4. GTP:alpha-D-mannose-1-phosphate guanylyltransferase, EC 2.7.7.13
   GTP + D-Mannose1-phosphate <=> PPi + GDP-mannose  (cytosol_0)
   Genes: ((kb|g.215695.CDS.3233 or kb|g.215695.CDS.5091)) or ((kb|g.215695.CDS.5091 or kb|g.215695.CDS.3233))

5. GDP:D-mannose-1-phosphate guanylyltransferase, EC 2.7.7.22
   GDP + D-Mannose1-phosphate <=> Phosphate + GDP-mannose  (cytosol_0)
   Genes: ((kb|g.215695.CDS.4651)) or ((kb|g.215695.CDS.4651))

Genes: kb|g.215695.CDS.3233, kb|g.215695.CDS.5091, kb|g.215695.CDS.4311, kb|g.215695.CDS.4651, kb|g.215695.CDS.2412